Protein degradation in Homo sapiens
Subsystem of Generic genome-scale metabolic model of Homo sapiens (QuantitativeBiology/ai-hackathon-humangem), a genome-scale metabolic model of Homo sapiens. It holds 35 reactions and 18 genes.

- albumin + 608 ATP + 1216 H2O -> 608 ADP + 63 alanine + 27 arginine + 17 asparagine + 36 aspartate + 35 cysteine + 62 glutamate + 20 glutamine + 13 glycine + 619 H+ + 16 histidine + 9 isoleucine + 64 leucine + 60 lysine + 7 methionine + 35 phenylalanine + 608 Pi + 24 proline + 28 serine + 29 threonine + 2 tryptophan + 19 tyrosine + 43 valine in the cytosol. albumin (albumin), encoded by ALB.
- albumin + 608 ATP + 1216 H2O -> 608 ADP + 63 alanine + 27 arginine + 17 asparagine + 36 aspartate + 35 cysteine + 62 glutamate + 20 glutamine + 13 glycine + 619 H+ + 16 histidine + 9 isoleucine + 64 leucine + 60 lysine + 7 methionine + 35 phenylalanine + 608 Pi + 24 proline + 28 serine + 29 threonine + 2 tryptophan + 19 tyrosine + 43 valine in the lysosome. albumin phosphorylation, encoded by CTSA or CTSG or LGMN or CTSZ or CTSH or CTSC or CTSD or CTSL or CTSV or CTSK or CTSS or CTSB or TPP1 or CTSW or CTSF or CTSE or CTSO.
- antichymotrypsin + 422 ATP + 844 H2O -> 422 ADP + 34 alanine + 16 arginine + 19 asparagine + 25 aspartate + 3 cysteine + 29 glutamate + 17 glutamine + 16 glycine + 434 H+ + 9 histidine + 20 isoleucine + 59 leucine + 26 lysine + 14 methionine + 25 phenylalanine + 422 Pi + 16 proline + 30 serine + 29 threonine + 3 tryptophan + 9 tyrosine + 24 valine in the cytosol. antichymotrypsin phosphorylation, no gene assigned.
- antichymotrypsin + 422 ATP + 844 H2O -> 422 ADP + 34 alanine + 16 arginine + 19 asparagine + 25 aspartate + 3 cysteine + 29 glutamate + 17 glutamine + 16 glycine + 434 H+ + 9 histidine + 20 isoleucine + 59 leucine + 26 lysine + 14 methionine + 25 phenylalanine + 422 Pi + 16 proline + 30 serine + 29 threonine + 3 tryptophan + 9 tyrosine + 24 valine in the lysosome. antichymotrypsin phosphorylation, encoded by CTSA or CTSG or LGMN or CTSZ or CTSH or CTSC or CTSD or CTSL or CTSV or CTSK or CTSS or CTSB or TPP1 or CTSW or CTSF or CTSE or CTSO.
- antitrypsin + 417 ATP + 834 H2O -> 417 ADP + 26 alanine + 7 arginine + 19 asparagine + 24 aspartate + 3 cysteine + 32 glutamate + 18 glutamine + 24 glycine + 432 H+ + 13 histidine + 20 isoleucine + 51 leucine + 34 lysine + 10 methionine + 27 phenylalanine + 417 Pi + 19 proline + 25 serine + 30 threonine + 3 tryptophan + 6 tyrosine + 27 valine in the cytosol. antitrypsin phosphorylation, no gene assigned.
- antitrypsin + 417 ATP + 834 H2O -> 417 ADP + 26 alanine + 7 arginine + 19 asparagine + 24 aspartate + 3 cysteine + 32 glutamate + 18 glutamine + 24 glycine + 432 H+ + 13 histidine + 20 isoleucine + 51 leucine + 34 lysine + 10 methionine + 27 phenylalanine + 417 Pi + 19 proline + 25 serine + 30 threonine + 3 tryptophan + 6 tyrosine + 27 valine in the lysosome. antitrypsin phosphorylation, encoded by CTSA or CTSG or LGMN or CTSZ or CTSH or CTSC or CTSD or CTSL or CTSV or CTSK or CTSS or CTSB or TPP1 or CTSW or CTSF or CTSE or CTSO.
- apoB100 + 4560 ATP + 9120 H2O -> 4560 ADP + 275 alanine + 150 arginine + 247 asparagine + 233 aspartate + 25 cysteine + 298 glutamate + 230 glutamine + 207 glycine + 4584 H+ + 115 histidine + 285 isoleucine + 533 leucine + 357 lysine + 79 methionine + 224 phenylalanine + 4560 Pi + 171 proline + 392 serine + 300 threonine + 37 tryptophan + 151 tyrosine + 252 valine in the cytosol. apoB100 phosphorylation, no gene assigned.
- apoB100 + 4560 ATP + 9120 H2O -> 4560 ADP + 275 alanine + 150 arginine + 247 asparagine + 233 aspartate + 25 cysteine + 298 glutamate + 230 glutamine + 207 glycine + 4584 H+ + 115 histidine + 285 isoleucine + 533 leucine + 357 lysine + 79 methionine + 224 phenylalanine + 4560 Pi + 171 proline + 392 serine + 300 threonine + 37 tryptophan + 151 tyrosine + 252 valine in the lysosome. apoB100 phosphorylation, encoded by CTSA or CTSG or LGMN or CTSZ or CTSH or CTSC or CTSD or CTSL or CTSV or CTSK or CTSS or CTSB or TPP1 or CTSW or CTSF or CTSE or CTSO.
- apo-[ACP] + 123 ATP + 246 H2O -> 123 ADP + 11 alanine + 9 arginine + asparagine + 8 aspartate + 2 cysteine + 5 glutamate + 7 glutamine + 6 glycine + 123 H+ + histidine + 4 isoleucine + 20 leucine + 4 lysine + 5 methionine + 3 phenylalanine + 123 Pi + 9 proline + 8 serine + 6 threonine + 4 tyrosine + 11 valine in the cytosol. apo-[ACP] phosphorylation, no gene assigned.
- 86 ATP + 172 H2O + mitoApo-[ACP] -> 86 ADP + 3 alanine + arginine + asparagine + 13 aspartate + cysteine + 9 glutamate + 3 glutamine + 3 glycine + 100 H+ + histidine + 8 isoleucine + 10 leucine + 7 lysine + 5 methionine + 3 phenylalanine + 86 Pi + 5 proline + 3 serine + threonine + 4 tyrosine + 6 valine in the mitochondria. mitoApo-[ACP] phosphorylation, no gene assigned.
- apoC1 + 82 ATP + 164 H2O -> 82 ADP + 5 alanine + 4 arginine + asparagine + 4 aspartate + 8 glutamate + 3 glutamine + 3 glycine + 81 H+ + 4 isoleucine + 12 leucine + 9 lysine + 2 methionine + 4 phenylalanine + 82 Pi + 4 proline + 9 serine + 3 threonine + tryptophan + 7 valine in the cytosol. apoC1 phosphorylation, no gene assigned.
- apoC2 + 100 ATP + 200 H2O -> 100 ADP + 7 alanine + 2 arginine + asparagine + 4 aspartate + 8 glutamate + 8 glutamine + 5 glycine + 104 H+ + isoleucine + 15 leucine + 6 lysine + 3 methionine + 4 phenylalanine + 100 Pi + 5 proline + 9 serine + 10 threonine + tryptophan + 5 tyrosine + 7 valine in the cytosol. apoC2 phosphorylation, no gene assigned.
- apoC3 + 98 ATP + 196 H2O -> 98 ADP + 15 alanine + 4 arginine + 7 aspartate + 5 glutamate + 6 glutamine + 3 glycine + 100 H+ + histidine + 11 leucine + 6 lysine + 3 methionine + 4 phenylalanine + 98 Pi + 3 proline + 12 serine + 5 threonine + 3 tryptophan + 2 tyrosine + 9 valine in the cytosol. apoC3 phosphorylation, no gene assigned.
- 2673 ATP + fibrinogen + 5346 H2O -> 2673 ADP + 134 alanine + 134 arginine + 138 asparagine + 176 aspartate + 48 cysteine + 186 glutamate + 110 glutamine + 262 glycine + 2747 H+ + 62 histidine + 104 isoleucine + 166 leucine + 154 lysine + 48 methionine + 98 phenylalanine + 2673 Pi + 114 proline + 278 serine + 182 threonine + 60 tryptophan + 98 tyrosine + 122 valine in the cytosol. fibrinogen phosphorylation, no gene assigned.
- 2673 ATP + fibrinogen + 5346 H2O -> 2673 ADP + 134 alanine + 134 arginine + 138 asparagine + 176 aspartate + 48 cysteine + 186 glutamate + 110 glutamine + 262 glycine + 2747 H+ + 62 histidine + 104 isoleucine + 166 leucine + 154 lysine + 48 methionine + 98 phenylalanine + 2673 Pi + 114 proline + 278 serine + 182 threonine + 60 tryptophan + 98 tyrosine + 122 valine in the lysosome. fibrinogen phosphorylation, encoded by CTSA or CTSG or LGMN or CTSZ or CTSH or CTSC or CTSD or CTSL or CTSV or CTSK or CTSS or CTSB or TPP1 or CTSW or CTSF or CTSE or CTSO.
- 405 ATP + 810 H2O + haptoglobin -> 405 ADP + 30 alanine + 9 arginine + 21 asparagine + 25 aspartate + 12 cysteine + 25 glutamate + 17 glutamine + 31 glycine + 411 H+ + 13 histidine + 18 isoleucine + 31 leucine + 35 lysine + 5 methionine + 8 phenylalanine + 405 Pi + 21 proline + 18 serine + 22 threonine + 8 tryptophan + 21 tyrosine + 36 valine in the cytosol. haptoglobin phosphorylation, no gene assigned.
- 405 ATP + 810 H2O + haptoglobin -> 405 ADP + 30 alanine + 9 arginine + 21 asparagine + 25 aspartate + 12 cysteine + 25 glutamate + 17 glutamine + 31 glycine + 411 H+ + 13 histidine + 18 isoleucine + 31 leucine + 35 lysine + 5 methionine + 8 phenylalanine + 405 Pi + 21 proline + 18 serine + 22 threonine + 8 tryptophan + 21 tyrosine + 36 valine in the lysosome. haptoglobin phosphorylation, encoded by CTSA or CTSG or LGMN or CTSZ or CTSH or CTSC or CTSD or CTSL or CTSV or CTSK or CTSS or CTSB or TPP1 or CTSW or CTSF or CTSE or CTSO.
- 809 ATP + 1618 H2O + plasminogen -> 809 ADP + 37 alanine + 42 arginine + 40 asparagine + 36 aspartate + 48 cysteine + 56 glutamate + 31 glutamine + 62 glycine + 810 H+ + 24 histidine + 22 isoleucine + 48 leucine + 49 lysine + 11 methionine + 21 phenylalanine + 809 Pi + 69 proline + 56 serine + 61 threonine + 19 tryptophan + 30 tyrosine + 48 valine in the cytosol. plasminogen phosphorylation, no gene assigned.
- 809 ATP + 1618 H2O + plasminogen -> 809 ADP + 37 alanine + 42 arginine + 40 asparagine + 36 aspartate + 48 cysteine + 56 glutamate + 31 glutamine + 62 glycine + 810 H+ + 24 histidine + 22 isoleucine + 48 leucine + 49 lysine + 11 methionine + 21 phenylalanine + 809 Pi + 69 proline + 56 serine + 61 threonine + 19 tryptophan + 30 tyrosine + 48 valine in the lysosome. plasminogen phosphorylation, encoded by CTSA or CTSG or LGMN or CTSZ or CTSH or CTSC or CTSD or CTSL or CTSV or CTSK or CTSS or CTSB or TPP1 or CTSW or CTSF or CTSE or CTSO.
- 621 ATP + 1242 H2O + prothrombin -> 621 ADP + 42 alanine + 44 arginine + 25 asparagine + 35 aspartate + 26 cysteine + 51 glutamate + 26 glutamine + 49 glycine + 634 H+ + 13 histidine + 22 isoleucine + 51 leucine + 29 lysine + 9 methionine + 21 phenylalanine + 621 Pi + 33 proline + 38 serine + 36 threonine + 14 tryptophan + 21 tyrosine + 37 valine in the cytosol. prothrombin phosphorylation, no gene assigned.
- 621 ATP + 1242 H2O + prothrombin -> 621 ADP + 42 alanine + 44 arginine + 25 asparagine + 35 aspartate + 26 cysteine + 51 glutamate + 26 glutamine + 49 glycine + 634 H+ + 13 histidine + 22 isoleucine + 51 leucine + 29 lysine + 9 methionine + 21 phenylalanine + 621 Pi + 33 proline + 38 serine + 36 threonine + 14 tryptophan + 21 tyrosine + 37 valine in the lysosome. prothrombin phosphorylation, encoded by CTSA or CTSG or LGMN or CTSZ or CTSH or CTSC or CTSD or CTSL or CTSV or CTSK or CTSS or CTSB or TPP1 or CTSW or CTSF or CTSE or CTSO.
- MAM00186c + 697 ATP + 1394 H2O -> 697 ADP + 61 alanine + 27 arginine + 34 asparagine + 45 aspartate + 40 cysteine + 42 glutamate + 17 glutamine + 52 glycine + 699 H+ + 19 histidine + 15 isoleucine + 65 leucine + 58 lysine + 10 methionine + 28 phenylalanine + 697 Pi + 32 proline + 41 serine + 30 threonine + 8 tryptophan + 26 tyrosine + 48 valine in the cytosol. [apotransferin] phosphorylation, no gene assigned.
- MAM00186l + 697 ATP + 1394 H2O -> 697 ADP + 61 alanine + 27 arginine + 34 asparagine + 45 aspartate + 40 cysteine + 42 glutamate + 17 glutamine + 52 glycine + 699 H+ + 19 histidine + 15 isoleucine + 65 leucine + 58 lysine + 10 methionine + 28 phenylalanine + 697 Pi + 32 proline + 41 serine + 30 threonine + 8 tryptophan + 26 tyrosine + 48 valine in the lysosome. [apotransferin] phosphorylation, encoded by CTSA or CTSG or LGMN or CTSZ or CTSH or CTSC or CTSD or CTSL or CTSV or CTSK or CTSS or CTSB or TPP1 or CTSW or CTSF or CTSE or CTSO.
- apoE + 316 ATP + 632 H2O -> 316 ADP + 39 alanine + 34 arginine + asparagine + 11 aspartate + 2 cysteine + 40 glutamate + 32 glutamine + 18 glycine + 320 H+ + 2 histidine + 2 isoleucine + 41 leucine + 13 lysine + 8 methionine + 4 phenylalanine + 316 Pi + 8 proline + 14 serine + 12 threonine + 8 tryptophan + 4 tyrosine + 24 valine in the cytosol. apoE phosphorylation, no gene assigned.
- apoE + 316 ATP + 632 H2O -> 316 ADP + 39 alanine + 34 arginine + asparagine + 11 aspartate + 2 cysteine + 40 glutamate + 32 glutamine + 18 glycine + 320 H+ + 2 histidine + 2 isoleucine + 41 leucine + 13 lysine + 8 methionine + 4 phenylalanine + 316 Pi + 8 proline + 14 serine + 12 threonine + 8 tryptophan + 4 tyrosine + 24 valine in the lysosome. apoE phosphorylation, encoded by CTSA or CTSG or LGMN or CTSZ or CTSH or CTSC or CTSD or CTSL or CTSV or CTSK or CTSS or CTSB or TPP1 or CTSW or CTSF or CTSE or CTSO.
- apoA1 + 266 ATP + 532 H2O -> 266 ADP + 23 alanine + 17 arginine + 5 asparagine + 16 aspartate + 30 glutamate + 19 glutamine + 11 glycine + 273 H+ + 6 histidine + 41 leucine + 22 lysine + 4 methionine + 8 phenylalanine + 266 Pi + 10 proline + 16 serine + 12 threonine + 5 tryptophan + 7 tyrosine + 15 valine in the cytosol. apoA1 phosphorylation, no gene assigned.
- apoA1 + 266 ATP + 532 H2O -> 266 ADP + 23 alanine + 17 arginine + 5 asparagine + 16 aspartate + 30 glutamate + 19 glutamine + 11 glycine + 273 H+ + 6 histidine + 41 leucine + 22 lysine + 4 methionine + 8 phenylalanine + 266 Pi + 10 proline + 16 serine + 12 threonine + 5 tryptophan + 7 tyrosine + 15 valine in the lysosome. apoA1 phosphorylation, encoded by CTSA or CTSG or LGMN or CTSZ or CTSH or CTSC or CTSD or CTSL or CTSV or CTSK or CTSS or CTSB or TPP1 or CTSW or CTSF or CTSE or CTSO.
- 284 ATP + 568 H2O + STAR -> 284 ADP + 21 alanine + 20 arginine + 11 asparagine + 10 aspartate + 5 cysteine + 22 glutamate + 17 glutamine + 21 glycine + 277 H+ + 6 histidine + 10 isoleucine + 31 leucine + 19 lysine + 12 methionine + 6 phenylalanine + 284 Pi + 12 proline + 20 serine + 12 threonine + 5 tryptophan + 4 tyrosine + 21 valine in the lysosome. STAR phosphorylation, encoded by CTSA or CTSG or LGMN or CTSZ or CTSH or CTSC or CTSD or CTSL or CTSV or CTSK or CTSS or CTSB or TPP1 or CTSW or CTSF or CTSE or CTSO.
- 192 ATP + GM2A + 384 H2O -> 192 ADP + 10 alanine + 4 arginine + 3 asparagine + 9 aspartate + 8 cysteine + 11 glutamate + 4 glutamine + 13 glycine + 197 H+ + 3 histidine + 12 isoleucine + 28 leucine + 11 lysine + 4 methionine + 5 phenylalanine + 192 Pi + 19 proline + 20 serine + 10 threonine + 3 tryptophan + 4 tyrosine + 12 valine in the lysosome. GM2A phosphorylation, encoded by CTSA or CTSG or LGMN or CTSZ or CTSH or CTSC or CTSD or CTSL or CTSV or CTSK or CTSS or CTSB or TPP1 or CTSW or CTSF or CTSE or CTSO.
- apocytochrome-C + 324 ATP + 648 H2O -> 324 ADP + 38 alanine + 23 arginine + 5 asparagine + 14 aspartate + 6 cysteine + 15 glutamate + 7 glutamine + 28 glycine + 316 H+ + 10 histidine + 6 isoleucine + 37 leucine + 14 lysine + 14 methionine + 10 phenylalanine + 324 Pi + 26 proline + 25 serine + 10 threonine + 3 tryptophan + 14 tyrosine + 20 valine in the lysosome. apocytochrome-C phosphorylation, encoded by CTSA or CTSG or LGMN or CTSZ or CTSH or CTSC or CTSD or CTSL or CTSV or CTSK or CTSS or CTSB or TPP1 or CTSW or CTSF or CTSE or CTSO.
- 349 ATP + glycogenin + 698 H2O -> 349 ADP + 22 alanine + 12 arginine + 12 asparagine + 26 aspartate + 6 cysteine + 15 glutamate + 14 glutamine + 18 glycine + 360 H+ + 9 histidine + 12 isoleucine + 39 leucine + 18 lysine + 8 methionine + 20 phenylalanine + 349 Pi + 15 proline + 31 serine + 25 threonine + 7 tryptophan + 13 tyrosine + 28 valine in the cytosol. very-long-chain (3R)-3-hydroxyacyl-CoA dehydratase (glycogenin) (EC 4.2.1.134), no gene assigned. PMID 10395894, 10721716, 15489334, 8602861, 8661012.
- apoB48 + 4562 ATP + 9124 H2O -> 4562 ADP + 276 alanine + 150 arginine + 245 asparagine + 234 aspartate + 24 cysteine + 297 glutamate + 231 glutamine + 207 glycine + 4587 H+ + 114 histidine + 287 isoleucine + 536 leucine + 356 lysine + 79 methionine + 224 phenylalanine + 4562 Pi + 171 proline + 393 serine + 299 threonine + 37 tryptophan + 153 tyrosine + 250 valine in the lysosome. apoB48 phosphorylation, encoded by CTSA or CTSG or LGMN or CTSZ or CTSH or CTSC or CTSD or CTSL or CTSV or CTSK or CTSS or CTSB or TPP1 or CTSW or CTSF or CTSE or CTSO.
- 474 ATP + 948 H2O + LPL -> 474 ADP + 34 alanine + 22 arginine + 20 asparagine + 22 aspartate + 10 cysteine + 31 glutamate + 13 glutamine + 32 glycine + 470 H+ + 16 histidine + 25 isoleucine + 38 leucine + 35 lysine + 7 methionine + 21 phenylalanine + 474 Pi + 20 proline + 43 serine + 25 threonine + 9 tryptophan + 17 tyrosine + 35 valine in the lysosome. LPL phosphorylation, no gene assigned.
- 104 ATP + 208 H2O + thioredoxin -> 104 ADP + 8 alanine + 3 asparagine + 7 aspartate + 5 cysteine + 10 glutamate + 5 glutamine + 5 glycine + 109 H+ + histidine + 4 isoleucine + 6 leucine + 12 lysine + 3 methionine + 9 phenylalanine + 104 Pi + 3 proline + 7 serine + 4 threonine + tryptophan + tyrosine + 11 valine in the cytosol. thioredoxin phosphorylation, no gene assigned.
- 165 ATP + 330 H2O + mitothioredoxin -> 165 ADP + 11 alanine + 9 arginine + 4 asparagine + 12 aspartate + 3 cysteine + 6 glutamate + 10 glutamine + 10 glycine + 163 H+ + 3 histidine + 9 isoleucine + 15 leucine + 11 lysine + 4 methionine + 6 phenylalanine + 165 Pi + 12 proline + 8 serine + 12 threonine + 2 tryptophan + 2 tyrosine + 17 valine in the cytosol. mitothioredoxin phosphorylation, no gene assigned.

Genes: ALB, CTSA, CTSG, LGMN, CTSZ, CTSH, CTSC, CTSD, CTSL, CTSV, CTSK, CTSS, CTSB, TPP1, CTSW, CTSF, CTSE, CTSO